Thaum_fixed (rlr2931/effective-tribble): Valine, leucine and isoleucine degradation
Organism: an organism or community that the file does not name
10 reactions and 11 genes.
The model file names no subsystems; reactions are grouped by the subsystem or pathway that their identifiers have in BiGG, VMH, KEGG or MetaCyc, so a group may be only a fragment of its pathway.

reaction | equation | compartment | EC | gene rule | PMID
acetyl-CoA:propanoyl-CoA 2-C-acetyltransferase | Acetyl-CoA + Propionyl-CoA -> CoA + 2-Methylacetoacetyl-CoA | cytoplasm | 2.3.1.9, 2.3.1.16 | Nmar_1631 | -
(2S,3S)-3-hydroxy-2-methylbutanoyl-CoA:NAD + oxidoreductase | NAD + 2-methyl-3-hydroxy-butyryl-CoA <-> H+ + NADH + 2-Methylacetoacetyl-CoA | cytoplasm | 1.1.1.35, 1.1.1.178 | Nmar_1028 | -
L-Leucine:2-oxoglutarate aminotransferase | 2-Oxoglutarate + L-Leucine <-> L-Glutamate + 4MOP | cytoplasm | 2.6.1.6, 2.6.1.42, 2.6.1.67 | Nmar_0192 or Nmar_0248 | -
L-Valine:2-oxoglutarate aminotransferase | 2-Oxoglutarate + L-Valine <-> L-Glutamate + 3-Methyl-2-oxobutanoate | cytoplasm | 2.6.1.6, 2.6.1.42 | Nmar_0192 or Nmar_0248 | -
L-Isoleucine:2-oxoglutarate aminotransferase | 2-Oxoglutarate + L-Isoleucine <-> L-Glutamate + 3MOP | cytoplasm | 2.6.1.42 | Nmar_0192 or Nmar_0248 | -
propanoyl-CoA:carbon-dioxide ligase (ADP-forming) | ATP + H+ + Propionyl-CoA + H2CO3 -> Phosphate + ADP + D-methylmalonyl-CoA | cytoplasm | 6.4.1.3 | Nmar_0272 and Nmar_0273 and Nmar_0274 | -
Methylmalonyl-CoA epimerase | L-methylmalonyl-CoA <-> D-methylmalonyl-CoA | cytoplasm | 5.1.99.1 | Nmar_0953 | -
(R)-Methylmalonyl-CoA CoA-carbonylmutase | L-methylmalonyl-CoA <-> Succinyl-CoA | cytoplasm | 5.4.99.2 | Nmar_0954 or Nmar_0958 | -
2-Methylbutanoyl-CoA:(acceptor) oxidoreductase | A + 2-Methylbutyryl-CoA -> AH2 + Tiglyl-CoA | cytoplasm | 1.3.99.12 | - | -
3-hydroxyacyl-CoA dehydratase (3-hydroxybutanoyl-CoA) | H2O + Tiglyl-CoA -> 2-methyl-3-hydroxy-butyryl-CoA | cytoplasm | 4.2.1.17 | Nmar_1308 | -

Genes: Nmar_1028, Nmar_1631, Nmar_0192, Nmar_0248, Nmar_0272, Nmar_0273, Nmar_0274, Nmar_0953, Nmar_0954, Nmar_0958, Nmar_1308